One subsystem of Marvinbryantia_formatexigens_I_52_DSM_14469 (TobyL98/RP2_gutFBA), a genome-scale metabolic model of Marvinbryantia formatexigens: 9 reactions and 11 genes.

- D-Fructose 1-phosphate <-> D-Glyceraldehyde + Dihydroxyacetone phosphate in the cytosol. D-Fructose 1-phosphate D-glyceraldehyde-3-phosphate-lyase (EC 4.1.2.13), encoded by 478749.5.peg.1172 or 478749.5.peg.2466 or 478749.5.peg.704.
- L-Rhamnulose 1-phosphate <-> Dihydroxyacetone phosphate + (S)-lactaldehyde in the cytosol. Rhamnulose-1-phosphate aldolase (EC 4.1.2.19), encoded by 478749.5.peg.1404.
- ATP + D-Mannose -> proton + ADP + D-Mannose 6-phosphate in the cytosol. hexokinase (D-mannose:ATP) (EC 2.7.1.1, 2.7.1.7), no gene assigned.
- D-Mannose 6-phosphate <-> D-Fructose 6-phosphate in the cytosol. mannose-6-phosphate isomerase (EC 5.3.1.8), encoded by 478749.5.peg.1956.
- D-Mannose 1-phosphate <-> D-Mannose 6-phosphate in the cytosol. phosphomannomutase (EC 5.4.2.8), encoded by 478749.5.peg.2100.
- L-Rhamnose <-> L-Rhamnulose in the cytosol. L-rhamnose isomerase (EC 5.3.1.14), encoded by 478749.5.peg.1405.
- ATP + L-Rhamnulose -> proton + ADP + L-Rhamnulose 1-phosphate in the cytosol. rhamnulokinase (EC 2.7.1.5), encoded by 478749.5.peg.1406.
- Nicotinamide adenine dinucleotide + D-glucitol -> proton + Nicotinamide adenine dinucleotide - reduced + D-Fructose in the cytosol. D-sorbitol dehydrogenase (D-fructose producing) (EC 1.1.1.14, 1.1.1.15), encoded by 478749.5.peg.10 and 478749.5.peg.4207.
- ATP + D-Fructose -> proton + ADP + D-Fructose 6-phosphate in the cytosol. hexokinase (D-fructose:ATP) (EC 2.7.1.1, 2.7.1.4), encoded by 478749.5.peg.3241.

Subsystem: Fructose and mannose metabolism